L-threonine degradation I in an organism or community that the file does not name
Subsystem of GCA_900200035.1 (dienerlab/2026_strain_course), a genome-scale metabolic model of an organism or community that the file does not name. It holds 9 reactions and 12 genes.

1. L-serine ammonia-lyase, EC 4.3.1.19
   L-Serine => NH3 + Pyruvate  (cytosol)
   Genes: FZTC01000007_1_8

2. ATP:acetate phosphotransferase, EC 2.7.2.1
   ATP + Acetate <=> ADP + Acetylphosphate  (cytosol)
   Genes: FZTC01000020_1_153 or FZTC01000022_1_214 or FZTC01000022_1_322 or FZTC01000022_1_323 or FZTC01000023_1_41

3. L-threonine ammonia-lyase (2-oxobutanoate-forming), EC 4.3.1.19
   L-Threonine => NH3 + 2-Oxobutyrate  (cytosol)
   Genes: FZTC01000007_1_8

4. propanoyl-CoA:formate C-propanoyltransferase, EC 2.3.1.-, 2.3.1.54
   CoA + 2-Oxobutyrate => Formate + Propionyl-CoA  (cytosol)
   Genes: FZTC01000014_1_17 or FZTC01000015_1_873

5. propanoyl-CoA:phosphate propanoyltransferase, EC 2.3.1.222
   Phosphate + Propionyl-CoA <=> CoA + Propionyl phosphate  (cytosol)
   Genes: FZTC01000014_1_14 or FZTC01000022_1_215 or FZTC01000022_1_320 or FZTC01000023_1_31

6. ATP:propanoate phosphotransferase, EC 2.7.2.15, 2.7.2.1
   ATP + Propionate <=> ADP + Propionyl phosphate  (cytosol)
   Genes: FZTC01000020_1_153 or FZTC01000022_1_214 or FZTC01000022_1_322 or FZTC01000022_1_323 or FZTC01000023_1_41

7. ATP:butanoate 1-phosphotransferase, EC 2.7.2.7, 2.7.2.1, 2.7.2.15, 2.7.2.14
   ATP + Butyrate <=> ADP + Butanoylphosphate  (cytosol)
   Genes: FZTC01000022_1_322 or FZTC01000022_1_323

8. ATP:branched-chain-fatty-acid 1-phosphotransferase, EC 2.7.2.7, 2.7.2.1, 2.7.2.15, 2.7.2.14
   H+ + ATP + Isobutyrate <=> ADP + 2-Methylpropionyl phosphate  (cytosol)
   Genes: FZTC01000022_1_322 or FZTC01000022_1_323

9. 2-iminopropanoate deaminase, EC 3.5.99.10
   H2O + 2-iminiopropanoate => NH3 + Pyruvate  (cytosol)